One subsystem of Model Exported from COBRA Toolbox (hongzhonglu/yeast_GEM_multi_omics_analysis), a genome-scale metabolic model of Saccharomyces cerevisiae S288C: 12 reactions and 21 genes.

- fumarate + H2O ⇌ (S)-malate in the cytoplasm. fumarase, cytoplasmic, encoded by FUM1.
- (S)-malate + NAD ⇌ H+ + NADH + oxaloacetate in the cytoplasm. malate dehydrogenase, cytoplasmic, encoded by MDH2.
- isocitrate + NAD → 2-oxoglutarate + CO2 + NADH in the cytoplasm. isocitrate dehydrogenase (NAD+), encoded by IDH1 and IDH2.
- 2-oxoglutarate + H+ + lipoamide → CO2 + S(8)-succinyldihydrolipoamide in the cytoplasm. oxoglutarate dehydrogenase (lipoamide), encoded by (KGD2 and LPD1 and KGD1 and KGD4) or (KGD2 and LPD1 and KGD1).
- CoA + S(8)-succinyldihydrolipoamide → dihydrolipoamide + succinyl-CoA in the cytoplasm. oxoglutarate dehydrogenase (dihydrolipoamide S-succinyltransferase), encoded by (KGD2 and LPD1 and KGD1 and KGD4) or (KGD2 and LPD1 and KGD1).
- ADP + phosphate + succinyl-CoA → ATP + CoA + succinate in the cytoplasm. succinate-CoA ligase (ADP-forming), encoded by LSC2 and LSC1.
- succinate + ubiquinone-6 ⇌ fumarate + ubiquinol-6 in the cytoplasm. succinate dehydrogenase (ubiquinone-6), encoded by (SDH4 and SDH9 and SDH3 and SDH2) or (SDH4 and SDH3 and SDH1 and SDH2) or (SHH4 and SDH9 and SDH3 and SDH2).
- fumarate + H2O ⇌ (S)-malate in the cytoplasm. fumarase, encoded by FUM1.
- (S)-malate + NAD ⇌ H+ + NADH + oxaloacetate in the cytoplasm. malate dehydrogenase, encoded by MDH1.
- acetyl-CoA + H2O + oxaloacetate → citrate + CoA + H+ in the cytoplasm. citrate synthase, encoded by CIT1 or CIT3.
- (S)-malate + NAD ⇌ H+ + NADH + oxaloacetate in the cytoplasm. malate dehydrogenase, peroxisomal, encoded by MDH3.
- isocitrate + NADP(+) → 2-oxoglutarate + CO2 + NADPH in the cytoplasm. isocitrate dehydrogenase, encoded by IDP1.

Genes: CIT1, CIT3, FUM1, IDH1, IDH2, MDH1, MDH2, MDH3, KGD2, LPD1, KGD1, KGD4, SDH4, SDH9, SDH3, SDH2, SDH1, SHH4, LSC2, LSC1, IDP1

Subsystem: Citrate cycle (TCA cycle)